Arginine and proline metabolism in an organism or community that the file does not name
Subsystem of SRR9222488.asm1 (Gibbons-Lab/2021_microbiome_course_data), a genome-scale metabolic model of an organism or community that the file does not name. It holds 35 reactions and 24 genes.
The model file names no subsystems; reactions are grouped by the subsystem or pathway that their identifiers have in BiGG, VMH, KEGG or MetaCyc, so a group may be only a fragment of its pathway.

- N2-Acetyl-L-ornithine + H2O → Acetate + Ornithine in the cytosol. Acetylornithine deacetylase (EC 3.5.1.14, 3.5.1.16), encoded by k79_22_62.
- H+ + Ornithine → CO2 + Putrescine in the cytosol. Ornithine Decarboxylase (EC 4.1.1.17), encoded by k79_17_30 or k79_50_95.
- Acetyl-CoA + Putrescine → N Acetylputrescine + CoA + H+ in the cytosol. Putrescine acetyltransferase (EC 2.3.1.57), encoded by k79_114_37 or k79_74_58.
- N Acetylputrescine + H2O + O2 → Hydrogen peroxide + N4 Acetylaminobutanal + Ammonium in the cytosol. N acetylputrescine oxygen oxireductase  deaminating (EC 1.4.3.4), no gene assigned.
- H2O + N4 Acetylaminobutanal + NAD+ → 4 Acetamidobutanoate + 2 H+ + NADH in the cytosol. N4 AcetylaminobutanalNAD oxidoreductase (EC 1.2.1.3), encoded by k79_82_63.
- 2-Oxoglutarate + Putrescine → 4-Aminobutanal + L-Glutamate in the cytosol. Putrescine Transaminase (EC 2.6.1.29, 2.6.1.82), encoded by k79_67_110.
- 4-Aminobutanal + H2O + NAD+ → 4-Aminobutanoate + 2 H+ + NADH in the cytosol. Aminobutyraldehyde dehydrogenase (EC 1.2.1.-, 1.2.1.19, 1.2.1.3), encoded by k79_82_63.
- 4-Aminobutanoate + 2-Oxoglutarate → L-Glutamate + Succinic semialdehyde in the cytosol. 4-aminobutyrate transaminase (EC 2.6.1.19), encoded by k79_59_2 or k79_67_110.
- Acetyl-CoA + L-Glutamate → N-Acetyl-L-glutamate + CoA + H+ in the cytosol. N-acetylglutamate synthase (EC 2.3.1.1), encoded by k79_57_4.
- N2-Acetyl-L-ornithine + 2-Oxoglutarate ⇌ N-Acetyl-L-glutamate 5-semialdehyde + L-Glutamate in the cytosol. Acetylornithine transaminase (EC 2.6.1.11), encoded by k79_59_2 or k79_67_110.
- 2-Oxoglutarate + Ornithine ⇌ L-Glutamate 5-semialdehyde + L-Glutamate in the cytosol. Ornithine transaminase (EC 2.6.1.13), encoded by k79_67_110.
- L-Glutamate 5-semialdehyde → 1-Pyrroline-5-carboxylate + H2O + H+ in the cytosol. L-glutamate 5-semialdehyde dehydratase (spontaneous), spontaneous (no gene).
- 1-Pyrroline-5-carboxylate + 2 H+ + NADPH → NADP+ + L-Proline in the cytosol. Pyrroline-5-carboxylate reductase (EC 1.5.1.2), encoded by k79_76_16.
- 1-Pyrroline-5-carboxylate + 2 H+ + NADH → NAD+ + L-Proline in the cytosol. Pyrroline-5-carboxylate reductase(nadh) (EC 1.5.1.2, 1.5.99.8), encoded by k79_76_16.
- ATP + L-Glutamate → ADP + L-Glutamate 5-phosphate in the cytosol. Glutamate 5-kinase (EC 2.7.2.11), no gene assigned.
- L-Glutamate 5-phosphate + H+ + NADH → L-Glutamate 5-semialdehyde + NAD+ + Phosphate in the cytosol. Glutamate 5 semialdehyde dehydrogenase (EC 1.2.1.41), no gene assigned.
- H2O + NAD+ + Succinic semialdehyde → 2 H+ + NADH + Succinate in the cytosol. Succinate-semialdehyde dehydrogenase (NAD) (EC 1.2.1.16, 1.2.1.24), encoded by k79_103_32 or k79_66_69 or k79_82_63.
- H2O + NADP+ + Succinic semialdehyde → 2 H+ + NADPH + Succinate in the cytosol. Succinate-semialdehyde dehydrogenase (NADP) (EC 1.2.1.16, 1.2.1.79), encoded by k79_103_32 or k79_82_63.
- S-Adenosylmethioninamine + Putrescine → 5-Methylthioadenosine + H+ + Spermidine in the cytosol. Spermidine synthase (EC 2.5.1.16), encoded by k79_17_32.
- 5-Methylthioadenosine + H2O → 5-Methylthio-D-ribose + Adenine in the cytosol. Methylthioadenosine nucleosidase (EC 3.2.2.16, 3.2.2.9), encoded by k79_38_68.
- 5-Methylthio-D-ribose + ATP → 5-Methylthio-5-deoxy-D-ribose 1-phosphate + ADP + H+ in the cytosol. 5-methylthioribose kinase (EC 2.7.1.100), no gene assigned.
- 5-Methylthio-5-deoxy-D-ribose 1-phosphate ⇌ 5-Methylthio-5-deoxy-D-ribulose 1-phosphate in the cytosol. 5-methylthioribose-1-phosphate isomerase (EC 5.3.1.23), no gene assigned.
- 5-Methylthio-5-deoxy-D-ribulose 1-phosphate → 2,3-diketo-5-methylthio-1-phosphopentane + H2O in the cytosol. 5-Methylthio-5-deoxy-D-ribulose 1-phosphate dehydratase (EC 4.2.1.109), no gene assigned.
- S-Adenosyl-L-methionine + H+ → S-Adenosylmethioninamine + CO2 in the cytosol. Adenosylmethionine decarboxylase (EC 4.1.1.50), encoded by k79_17_31.
- H2O + L-Prolinylglycine → Glycine + L-Proline in the cytosol. Aminopeptidase (pro-gly), encoded by k79_38_107 or k79_74_46.
- 2 ATP + L-Glutamine + H2O + Bicarbonate → 2 ADP + Carbamoyl phosphate + L-Glutamate + 2 H+ + Phosphate in the cytosol. Carbamoyl-phosphate synthase (glutamine-hydrolysing) (EC 6.3.5.5), encoded by k79_22_25 or k79_22_27 or k79_22_28 or (k79_22_27 and k79_22_28).
- N(omega)-(L-Arginino)succinate ⇌ L-Arginine + Fumarate in the cytosol. Argininosuccinate lyase (EC 4.3.2.1), no gene assigned.
- L-Arginine + H+ → Agmatine + CO2 in the cytosol. Arginine decarboxylase (EC 4.1.1.19), encoded by k79_17_30.
- Agmatine + H2O → Putrescine + Urea in the cytosol. Agmatinase (EC 3.5.3.11), encoded by k79_17_33.
- L-Arginine + Pyruvate ⇌ 2-Oxoarginine + L-Alanine in the cytosol. L Arginine pyruvate transaminase (EC 2.6.1.84), encoded by k79_57_20.
- 2-Oxoglutarate + L erythro 4 Hydroxyglutamate → 4 Hydroxy 2 oxoglutarate + L-Glutamate in the cytosol. L erythro 4 Hydroxyglutamate2 oxoglutarate aminotransferase (EC 2.6.1.23), encoded by k79_116_23 or k79_57_20 or k79_77_50.
- L 1 Pyrroline 3 hydroxy 5 carboxylate + 2 H+ + NADH → Trans 4 Hydroxy L proline + NAD+ in the cytosol. L hydroxyproline reductase  NAD (EC 1.5.1.12, 1.5.1.2), encoded by k79_76_16.
- L 1 Pyrroline 3 hydroxy 5 carboxylate + 2 H+ + NADPH ⇌ Trans 4 Hydroxy L proline + NADP+ in the cytosol. L hydroxyproline reductase  NADP (EC 1.5.1.12, 1.5.1.2), encoded by k79_76_16.
- Trans 4 Hydroxy L proline + NAD+ ⇌ L 1 Pyrroline 3 hydroxy 5 carboxylate + 2 H+ + NADH in the cytosol. Trans-4-Hydroxy-L-proline:NAD+ 5-oxidoreductase Arginine and proline metabolism EC:1.5.1.2 (EC 1.5.1.12), encoded by k79_76_16.
- L 1 Pyrroline 3 hydroxy 5 carboxylate + 2 H2O + NAD+ → L erythro 4 Hydroxyglutamate + H+ + NADH in the cytosol. L-1-pyrroline-3-hydroxy-5-carboxylate dehydrogenase (EC 1.2.1.88, 1.5.1.12), no gene assigned.